Genome-scale model of Yarrowia lipolytica W29 (yhong075-sketch/iyali26_gem): Purine metabolism
Organism: Yarrowia lipolytica
86 reactions and 58 genes.

reaction | equation | compartment | EC | gene rule | PMID
3',5'-cyclic-nucleotide phosphodiesterase | H2O + 3',5'-cyclic dAMP => dAMP | cytoplasm | 3.1.4.17, 3.1.4.35 | COBRAProtein38 | -
5'-nucleotidase (dAMP) | H2O + dAMP => phosphate + 2'-deoxyadenosine | cytoplasm | 3.1.3.5, 3.1.3.2, 3.1.3.31, 3.1.3.89 | COBRAProtein871 or YALI1_C27229g | -
purine-nucleoside phosphorylase (deoxyadenosine) | phosphate + 2'-deoxyadenosine <=> adenine + 2-deoxy-D-ribofuranose 1-phosphate | cytoplasm | 2.4.2.1 | YALI1_F37714g | -
adenine phosphoribosyltransferase | adenine + PRPP + 5 H+_p+1 => AMP + diphosphate | cytoplasm | 2.4.2.7 | COBRAProtein102 | -
purine-nucleoside phosphorylase (adenosine) | phosphate + adenosine <=> adenine + alpha-D-ribose 1-phosphate | cytoplasm | 2.4.2.1 | YALI1_F37714g | -
phosphopentomutase | alpha-D-ribose 1-phosphate <=> ribose-5-phosphate | cytoplasm | 5.4.2.2 | YALI1_E02832g or YALI1_E02616g | -
phosphoribosylpyrophosphate synthetase | ATP + ribose-5-phosphate => 5 H+_p+1 + AMP + PRPP | cytoplasm | 2.7.6.1 | (YALI1_B01428g and COBRAProtein579) or (YALI1_B01428g and YALI1_F32363g) | -
5'-phosphoribosylformyl glycinamidine synthetase | H2O + L-glutamine + ATP + 5'-phosphoribosyl-N-formylglycineamide + H+_p+1 => phosphate + L-glutamate + ADP + 5'-phosphoribosyl-N-formylglycineamidine | cytoplasm | 6.3.5.3 | YALI1_F37559g | -
phopshoribosylaminoimidazole synthetase | ATP + 5'-phosphoribosyl-N-formylglycineamidine => phosphate + ADP + 5'-phosphoribosyl-5-aminoimidazole | cytoplasm | 6.3.3.1, 6.3.4.13 | COBRAProtein556 | -
phosphoribosylaminoimidazole-carboxylase | H2O + carbon dioxide + ATP + 5'-phosphoribosyl-5-aminoimidazole => 2 H+_p+1 + phosphate + ADP + phosphoribosyl-carboxy-aminoimidazole | cytoplasm | 4.1.1.21 | YALI1_B30090g | -
adenosylmethionine-8-amino-7-oxononanoate transaminase | 8-amino-7-oxononanoate + S-adenosyl-L-methionine <=> 7,8-diaminononanoate + S-adenosyl-4-methylthio-2-oxobutanoate + H+_p+1 | cytoplasm | 2.6.1.62 | YALI1_E25585g or COBRAProtein108 or YALI1_C07360g | -
adenylosuccinate lyase (AICAR) | 5'-phosphoribosyl-4-(N-succinocarboxamide)-5-aminoimidazole + 2 H+_p+1 => AICAR + fumarate | cytoplasm | 4.3.2.2 | YALI1_B22614g | -
phosphoribosylaminoimidazolecarboxamide formyltransferase | AICAR + 10-formyl-THF + 2 H+_p+1 <=> THF + phosphoribosyl-formamido-carboxamide | cytoplasm | 2.1.2.3 | YALI1_D32209g | -
inosine monophosphate cyclohydrolase | phosphoribosyl-formamido-carboxamide + 2 H+_p+1 <=> H2O + IMP | cytoplasm | 3.5.4.10 | YALI1_D32209g | -
5'-nucleotidase (IMP) | H2O + IMP => phosphate + inosine | cytoplasm | 3.1.3.5, 3.1.3.99 | COBRAProtein58 | -
inosine phosphorylase | phosphate + inosine <=> hypoxanthine + alpha-D-ribose 1-phosphate | cytoplasm | 2.4.2.1 | YALI1_F37714g | -
hypoxanthine phosphoribosyltransferase (Hypoxanthine) | PRPP + hypoxanthine + 5 H+_p+1 => IMP + diphosphate | cytoplasm | 2.4.2.8 | YALI1_E19958g | -
adenylosuccinate synthase | IMP + GTP + L-aspartate => 4 H+_p+1 + phosphate + adenylo-succinate + GDP | cytoplasm | 6.3.4.4 | COBRAProtein115 | -
adenylosuccinate lyase | adenylo-succinate + 4 H+_p+1 <=> AMP + fumarate | cytoplasm | 4.3.2.2 | YALI1_B22614g | -
Ap4A hydrolase | H2O + P(1),P(4)-bis(5'-adenosyl) tetraphosphate + 4 H+_p+1 <=> 2 ADP | cytoplasm | 3.6.1.41 | COBRAProtein172 | -
ATP adenylyltransferase | H+_p+1 + ADP + GTP => phosphate + P1-(5'-adenosyl),P4-(5'-guanosyl) tetraphosphate | cytoplasm | - | YALI1_F37916g | -
glycinamide ribotide transformylase | 10-formyl-THF + 5-phospho-ribosyl-glycineamide + H+_p+1 => 5'-phosphoribosyl-N-formylglycineamide + THF | cytoplasm | 2.1.2.2 | YALI1_D03865g | -
GMP synthase | H2O + L-glutamine + ATP + xanthosine-5-phosphate + 2 H+_p+1 => L-glutamate + AMP + GMP + diphosphate | cytoplasm | 6.3.5.2 | COBRAProtein396 | -
guanylate kinase | GMP + ATP <=> ADP + GDP | cytoplasm | 2.7.4.8 | YALI1_C23511g | -
guanylate kinase (GMP:dATP) | GMP + dATP <=> GDP + dADP | cytoplasm | 2.7.4.8 | YALI1_C23511g | -
nucleoside diphosphate kinase | ATP + dADP <=> ADP + dATP | cytoplasm | 2.7.4.6 | YALI1_F12874g | -
deoxyadenylate kinase | dAMP + ATP <=> ADP + dADP | cytoplasm | 2.7.4.3, 2.7.4.13, 2.7.4.4, 2.7.4.11 | YALI1_F12969g or YALI1_B29895g | -
5'-nucleotidase (GMP) | H2O + GMP => phosphate + guanosine | cytoplasm | 3.1.3.5, 3.1.3.-, 3.1.3.2 | COBRAProtein871 or YALI1_C27229g | -
gnnuc | guanosine + H2O => D-ribose + guanine | cytoplasm | 3.2.2.1, 3.2.2.8 | YALI1_F05220g | -
guanine deaminase | H2O + guanine => ammonium + 9H-xanthine | cytoplasm | 3.5.4.3 | COBRAProtein408 | -
purine-nucleoside phosphorylase (xanthosine) | phosphate + xanthosine <=> 9H-xanthine + alpha-D-ribose 1-phosphate | cytoplasm | 2.4.2.1 | YALI1_F37714g | -
xanthine phosphoribosyltransferase | PRPP + 9H-xanthine + 3 H+_p+1 => diphosphate + xanthosine-5-phosphate | cytoplasm | 2.4.2.8, 2.4.2.22 | YALI1_E19958g | -
5'-nucleotidase (XMP) | H2O + xanthosine-5-phosphate + 2 H+_p+1 => phosphate + xanthosine | cytoplasm | 3.1.3.5 | COBRAProtein871 or YALI1_C27229g | -
xanthine dehydrogenase | H2O + NAD + 9H-xanthine => NADH + urate | cytoplasm | 1.17.1.4, 1.1.1.204 | COBRAProtein973 | -
urate oxidase | H2O + oxygen + urate => hydrogen peroxide + 5-hydroxyisourate | cytoplasm | 1.7.3.3 | YALI1_F12895g | -
hydroxyisourate hydrolase | H2O + 5-hydroxyisourate => OHCU | cytoplasm | 3.5.2.17 | YALI1_F29836g | -
OHCU decarboxylase | OHCU <=> carbon dioxide + allantoin | cytoplasm | 4.1.1.97, 4.1.1.- | COBRAProtein976 | -
allantoinase | H2O + allantoin <=> allantoate | cytoplasm | 3.5.2.5 | YALI1_F30479g | -
allantoate amidinohydrolase | H2O + allantoate <=> urea + ureidoglycolic acid | cytoplasm | 3.5.3.4 | YALI1_D22906g | -
ureidoglycolate hydrolase | ureidoglycolic acid => glyoxylate + urea | cytoplasm | 3.5.3.19, 4.3.2.3 | YALI1_F09856g | -
guanosine phosphorylase | phosphate + guanosine <=> guanine + alpha-D-ribose 1-phosphate | cytoplasm | 2.4.2.1 | YALI1_F37714g | -
guanine phosphoribosyltransferase | PRPP + guanine + 5 H+_p+1 => GMP + diphosphate | cytoplasm | 2.4.2.7, 2.4.2.-, 2.4.2.8, 2.4.2.22 | YALI1_E19958g | -
purine-nucleoside phosphorylase (deoxyguanosine) | phosphate + 2'-deoxyguanosine <=> 2-deoxy-D-ribofuranose 1-phosphate + guanine | cytoplasm | 2.4.2.1 | YALI1_F37714g | -
purine-nucleoside phosphorylase (deoxyinosine) | phosphate + 2'-deoxyinosine <=> 2-deoxy-D-ribofuranose 1-phosphate + hypoxanthine | cytoplasm | 2.4.2.1 | YALI1_F37714g | -
nucleoside diphosphate kinase | ATP + dIDP <=> ADP + dITP + H+_p+1 | cytoplasm | 2.7.4.6 | YALI1_F12874g | -
phosphoribosyl amino imidazolesuccinocarbozamide synthetase | ATP + L-aspartate + phosphoribosyl-carboxy-aminoimidazole <=> H+_p+1 + phosphate + ADP + 5'-phosphoribosyl-4-(N-succinocarboxamide)-5-aminoimidazole | cytoplasm | - | COBRAProtein574 | -
phosphoribosylpyrophosphate amidotransferase | H2O + L-glutamine + PRPP + 4 H+_p+1 => L-glutamate + diphosphate + 5-phosphoribosylamine | cytoplasm | 2.4.2.14 | YALI1_B20153g | -
phosphoribosylglycinamidine synthetase | ATP + L-glycine + 5-phosphoribosylamine => phosphate + ADP + 5-phospho-ribosyl-glycineamide | cytoplasm | 6.3.4.13, 6.3.3.1 | COBRAProtein556 | -
glycinamide ribonucleotide transformylase | formate + ATP + 5-phospho-ribosyl-glycineamide => phosphate + ADP + 5'-phosphoribosyl-N-formylglycineamide + H+_p+1 | cytoplasm | 2.1.2.-, 4.1.1.21 | YALI1_B30090g | -
ADP-ribose ribophosphohydrolase | H2O + ADP-ribose + 2 H+_p+1 => AMP + ribose-5-phosphate | cytoplasm | 3.6.1.13, 3.6.1.-, 3.6.1.21, 3.6.1.53 | YALI1_F33579g | -
2'-Deoxyinosine-5'-triphosphate pyrophosphohydrolase | H2O + dITP => H+_p+1 + diphosphate + 2'-deoxyinosine-5-phosphate | cytoplasm | 3.6.1.19, 3.6.1.66 | COBRAProtein966 | -
IMP dehydrogenase | H2O + IMP + NAD => 2 H+_p+1 + NADH + xanthosine-5-phosphate | cytoplasm | 1.1.1.205 | YALI1_D27148g | -
3',5'-cyclic-nucleotide phosphodiesterase | H2O + 3',5'-cyclic IMP => IMP | cytoplasm | 3.1.4.17, 3.1.4.35 | COBRAProtein38 | -
3',5'-cyclic-nucleotide phosphodiesterase | H2O + 3',5'-cyclic CMP => CMP | cytoplasm | 3.1.4.17, 3.1.4.35 | COBRAProtein38 | -
adenosine monophosphate deaminase | H2O + AMP => ammonium + IMP | cytoplasm | 3.5.4.6, 3.5.4.17 | COBRAProtein104 | -
adenylate cyclase | ATP => 3',5'-cyclic AMP + diphosphate | cytoplasm | 4.6.1.1 | YALI1_B24424g | -
3',5'-cyclic-nucleotide phosphodiesterase | H2O + 3',5'-cyclic AMP => AMP | cytoplasm | 3.1.4.17, 3.1.4.35 | YALI1_E38561g or COBRAProtein38 | -
adenylate kinase | AMP + ATP <=> 2 ADP | cytoplasm | 2.7.4.3 | COBRAProtein112 or YALI1_B29895g | -
adenylate kinase | ATP + AMP <=> 2 ADP | mitochondria | 2.7.4.10 | YALI1_F33951g | -
adenylate kinase (GTP) | AMP + GTP <=> ADP + GDP | mitochondria | 2.7.4.10 | YALI1_F33951g | -
ATP adenylyltransferase | ATP + ADP => 4 H+_p+1 + phosphate + P(1),P(4)-bis(5'-adenosyl) tetraphosphate | cytoplasm | 2.7.7.53 | YALI1_F37916g | -
ATP adenylyltransferase | GTP + GDP => 4 H+_p+1 + phosphate + P(1),P(4)-bis(5'-guanosyl) tetraphosphate | cytoplasm | 2.7.7.53 | YALI1_F37916g | -
NAD nucleosidase nuclear | H2O + NAD => 2 H+_p+1 + ADP-ribose + nicotinamide | nucleus | 3.2.2.5 | YALI1_D26320g or YALI1_D02416g or YALI1_F15334g | -
nucleoside diphosphatase | H2O + ADP => phosphate + AMP | cytoplasm | 3.6.1.5 | YALI1_C27061g | -
nucleoside diphosphatase | H2O + GDP => phosphate + GMP | cytoplasm | 3.6.1.5, 3.6.1.42, 3.6.1.6 | YALI1_C27061g or YALI1_A01198g | -
nucleoside diphosphate kinase | ATP + GDP <=> ADP + GTP | cytoplasm | 2.7.4.6 | YALI1_F12874g | -
nucleoside triphosphatase | H2O + GTP => phosphate + GDP | cytoplasm | 3.6.1.5 | YALI1_C27061g | -
purine-nucleoside phosphorylase (adenosine) | phosphate + adenosine <=> adenine + alpha-D-ribose 1-phosphate | mitochondria | 2.4.2.1 | YALI1_F37714g | -
guanosine phosphorylase | phosphate + guanosine <=> alpha-D-ribose 1-phosphate + guanine | mitochondria | 2.4.2.1 | YALI1_F37714g | -
ribonucleoside-triphosphate reductase (ATP) | ATP + TRX1 => H2O + dATP + TRX1-disulphide | cytoplasm | 1.17.4.2 | YALI1_F02309g | -
ribonucleoside-triphosphate reductase (GTP) | GTP + TRX1 => H2O + TRX1-disulphide + dGTP | cytoplasm | 1.17.4.2 | YALI1_F02309g | -
nucleoside diphosphate kinase | ATP + dGDP <=> ADP + dGTP | cytoplasm | 2.7.4.6 | YALI1_F12874g | -
2'-Deoxyguanosine 5'-triphosphate diphosphohydrolase | H2O + dGTP => diphosphate + dGMP | cytoplasm | 3.6.1.19, 3.6.1.66 | COBRAProtein966 | -
deoxyguanylate kinase (dGMP:ATP) | ATP + dGMP <=> ADP + dGDP | cytoplasm | 2.7.4.8 | YALI1_C23511g | -
5'-nucleotidase (dGMP) | H2O + dGMP => phosphate + 2'-deoxyguanosine | cytoplasm | 3.1.3.5, 3.1.3.2, 3.1.3.31, 3.1.3.89 | COBRAProtein871 or YALI1_C27229g | -
ribonucleotide reductase | ADP + TRX1 => H2O + dADP + TRX1-disulphide | cytoplasm | 1.17.4.1 | YALI1_D04261g or YALI1_F39330g or YALI1_B05072g | -
ribonucleotide reductase | GDP + TRX1 => H2O + dGDP + TRX1-disulphide | cytoplasm | 1.17.4.1 | YALI1_D04261g or YALI1_F39330g or YALI1_B05072g | -
5'-nucleotidase (AMP) | H2O + AMP => phosphate + adenosine | cytoplasm | 3.1.3.5, 3.1.3.-, 3.1.3.1, 3.1.3.2 | COBRAProtein871 or YALI1_C27229g | -
adenosine kinase | ATP + adenosine => AMP + ADP | cytoplasm | 2.7.1.20 | YALI1_F30754g | -
GTP diphosphohydrolase (diphosphate-forming); | H2O + GTP => GMP + diphosphate | cytoplasm | 3.6.1.19, 3.6.1.66 | COBRAProtein966 | -
GTP diphosphate-lyase (cyclizing; 3',5'-cyclic-GMP-forming) | GTP => 3',5'-cyclic GMP + diphosphate | cytoplasm | 4.6.1.1 | YALI1_B24424g | -
3',5'-cyclic-nucleotide phosphodiesterase | H2O + 3',5'-cyclic GMP => GMP | cytoplasm | 3.1.4.17, 3.1.4.35 | COBRAProtein38 | -
nucleoside diphosphatase | H2O + IDP => phosphate + IMP | cytoplasm | 3.6.1.5 | YALI1_C27061g | -
nucleoside diphosphate kinase | ATP + IDP <=> ADP + ITP | cytoplasm | 2.7.4.6 | YALI1_F12874g | -
nucleoside triphosphatase | H2O + ITP => phosphate + IDP | cytoplasm | 3.6.1.5 | YALI1_C27061g | -
Inosine 5'-triphosphate pyrophosphohydrolase | H2O + ITP => IMP + diphosphate | cytoplasm | 3.6.1.19, 3.6.1.66 | COBRAProtein966 | -

Genes: YALI1_E38561g, COBRAProtein38, COBRAProtein58, YALI1_F37559g, COBRAProtein102, YALI1_F30754g, COBRAProtein104, YALI1_E25585g, COBRAProtein108, YALI1_C07360g, YALI1_B24424g, COBRAProtein112, YALI1_B29895g, YALI1_F33951g, YALI1_B22614g, COBRAProtein115, YALI1_D22906g, YALI1_F30479g, COBRAProtein172, YALI1_F37916g, YALI1_C23511g, YALI1_D03865g, COBRAProtein396, YALI1_F05220g, COBRAProtein408, YALI1_E19958g, YALI1_D27148g, YALI1_D32209g, YALI1_D26320g, YALI1_D02416g, YALI1_F15334g, YALI1_C27061g, YALI1_A01198g, YALI1_F12874g, COBRAProtein556, YALI1_E02832g, YALI1_E02616g, COBRAProtein574, YALI1_B30090g, YALI1_B20153g, YALI1_B01428g, COBRAProtein579, YALI1_F32363g, YALI1_F37714g, YALI1_F02309g, YALI1_D04261g, YALI1_F39330g, YALI1_B05072g, YALI1_F09856g, COBRAProtein871, YALI1_C27229g, YALI1_F12969g, YALI1_F33579g, COBRAProtein966, COBRAProtein973, YALI1_F12895g, YALI1_F29836g, COBRAProtein976